Phenylalanine, tyrosine and tryptophan biosynthesis in Saccharomyces cerevisiae S288C
Subsystem of Model Exported from COBRA Toolbox (hongzhonglu/yeast_GEM_multi_omics_analysis), a genome-scale metabolic model of Saccharomyces cerevisiae S288C. It holds 21 reactions and 14 genes.

- D-erythrose 4-phosphate + H2O + phosphoenolpyruvate → 7-phospho-2-dehydro-3-deoxy-D-arabino-heptonic acid + phosphate in the cytoplasm. 2-deoxy-D-arabino-heptulosonate 7-phosphate synthetase, encoded by ARO3 [YDR035W] or ARO4 [YBR249C].
- D-erythrose 4-phosphate + H2O + phosphoenolpyruvate → 7-phospho-2-dehydro-3-deoxy-D-arabino-heptonic acid + phosphate in the cytoplasm. 3-deoxy-D-arabino-heptulosonate 7-phosphate synthetase, encoded by ARO4 [YBR249C] or ARO3 [YDR035W].
- 7-phospho-2-dehydro-3-deoxy-D-arabino-heptonic acid → 3-dehydroquinate + phosphate in the cytoplasm. 3-dehydroquinate synthase, encoded by ARO1 [YDR127W].
- 3-dehydroquinate → 3-dehydroshikimate + H2O in the cytoplasm. 3-dehydroquinate dehydratase, encoded by ARO1 [YDR127W].
- 3-dehydroshikimate + H+ + NADPH → NADP(+) + shikimate in the cytoplasm. shikimate dehydrogenase, encoded by ARO1 [YDR127W].
- NADP(+) + prephenate → 3-(4-hydroxyphenyl)pyruvate + CO2 + NADPH in the cytoplasm. prephenate dehydrogenase (NADP), encoded by TYR1 [YBR166C].
- 3-(4-hydroxyphenyl)pyruvate + L-alanine ⇌ L-tyrosine + pyruvate in the cytoplasm. tyrosine transaminase, encoded by ARO9 [YHR137W].
- L-phenylalanine + pyruvate ⇌ keto-phenylpyruvate + L-alanine in the cytoplasm. phenylalanine transaminase, encoded by ARO9 [YHR137W]. MetaNetX ID curated (PR #220) | KEGG ID curated (PR #220)
- 2-oxoglutarate + L-phenylalanine ⇌ keto-phenylpyruvate + L-glutamate in the cytoplasm. phenylalanine transaminase, encoded by ARO8 [YGL202W]. MetaNetX ID curated (PR #220)
- keto-phenylpyruvate + L-tryptophan → indole-3-pyruvate + L-phenylalanine in the cytoplasm. tryptophan transaminase, encoded by ARO9 [YHR137W].
- ATP + shikimate → 3-phosphoshikimic acid + ADP + H+ in the cytoplasm. shikimate kinase, encoded by ARO1 [YDR127W].
- 3-phosphoshikimic acid + phosphoenolpyruvate → 5-O-(1-carboxyvinyl)-3-phosphoshikimic acid + phosphate in the cytoplasm. 3-phosphoshikimate 1-carboxyvinyltransferase, encoded by ARO1 [YDR127W].
- 5-O-(1-carboxyvinyl)-3-phosphoshikimic acid → chorismate + phosphate in the cytoplasm. chorismate synthase, encoded by ARO2 [YGL148W].
- chorismate + L-glutamine → anthranilate + H+ + L-glutamate + pyruvate in the cytoplasm. anthranilate synthase, encoded by TRP2 [YER090W] and TRP3 [YKL211C].
- anthranilate + PRPP → diphosphate + N-(5-phospho-beta-D-ribosyl)anthranilate in the cytoplasm. anthranilate phosphoribosyltransferase, encoded by TRP4 [YDR354W].
- N-(5-phospho-beta-D-ribosyl)anthranilate → 1-(2-carboxyphenylamino)-1-deoxy-D-ribulose 5-phosphate in the cytoplasm. phosphoribosylanthranilate isomerase, encoded by TRP1 [YDR007W].
- 1-(2-carboxyphenylamino)-1-deoxy-D-ribulose 5-phosphate + H+ → 1-C-(indol-3-yl)glycerol 3-phosphate + CO2 + H2O in the cytoplasm. indole-3-glycerol-phosphate synthase, encoded by TRP3 [YKL211C].
- 1-C-(indol-3-yl)glycerol 3-phosphate + L-serine → glyceraldehyde 3-phosphate + H2O + L-tryptophan in the cytoplasm. tryptophan synthase (indoleglycerol phosphate), encoded by TRP5 [YGL026C].
- 2-oxoglutarate + L-tryptophan → indole-3-pyruvate + L-glutamate in the cytoplasm. tryptophan transaminase, encoded by ARO8 [YGL202W].
- chorismate → prephenate in the cytoplasm. chorismate mutase, encoded by ARO7 [YPR060C].
- H+ + prephenate → CO2 + H2O + keto-phenylpyruvate in the cytoplasm. prephenate dehydratase, encoded by PHA2 [YNL316C]. MetaNetX ID curated (PR #220)